One carbon pool by folate - Cobetia sp. UIB-001
KEGG pathway cobu00670
Organism: Cobetia sp. UIB-001 (Prokaryotes > Bacteria > other Gammaproteobacteria > Cobetia)
The steps and any description are KEGG's general ones. This genome's genes are matched to them by orthology.
Only part of this genome's gene assignments is listed here.
Class: Metabolism > Metabolism of cofactors and vitamins

## Reactions
  5,10-Methylenetetrahydrofolate <=> 5,10-Methenyltetrahydrofolate. 5,10-Methylenetetrahydrofolate + NADP+ <=> 5,10-Methenyltetrahydrofolate + NADPH (R01220, EC 1.5.1.5). Catalysed by methylenetetrahydrofolate dehydrogenase (NADP+) / methenyltetrahydrofolate cyclohydrolase: folD (HA399_12275).
  5,10-Methenyltetrahydrofolate <=> 10-Formyltetrahydrofolate. 5,10-Methenyltetrahydrofolate + H2O <=> 10-Formyltetrahydrofolate + H+ (R01655, EC 3.5.4.9). Catalysed by methylenetetrahydrofolate dehydrogenase (NADP+) / methenyltetrahydrofolate cyclohydrolase: folD.
  Tetrahydrofolate <=> 5,10-Methylenetetrahydrofolate. [Protein]-S8-aminomethyldihydrolipoyllysine + Tetrahydrofolate <=> Dihydrolipoylprotein + 5,10-Methylenetetrahydrofolate + Ammonia (R04125, EC 2.1.2.10). Catalysed by glycine cleavage system T protein (aminomethyltransferase): gcvT (HA399_05925).
  5,10-Methenyltetrahydrofolate => Folinic acid. Folinic acid <=> 5,10-Methenyltetrahydrofolate + H2O (R02300, EC 2.1.2.10). Catalysed by glycine cleavage system T protein (aminomethyltransferase): gcvT.
  10-Formyltetrahydrofolate => Tetrahydrofolate. 10-Formyltetrahydrofolate + H2O <=> Formate + Tetrahydrofolate (R00944, EC 3.5.1.10). Catalysed by formyltetrahydrofolate deformylase: purU (HA399_02270), purU (HA399_07245), purU (HA399_11730).
  10-Formyltetrahydrofolate <=> Tetrahydrofolate. 10-Formyltetrahydrofolate + 1-(5'-Phosphoribosyl)-5-amino-4-imidazolecarboxamide <=> Tetrahydrofolate + 1-(5'-Phosphoribosyl)-5-formamido-4-imidazolecarboxamide (R04560, EC 2.1.2.3). Catalysed by phosphoribosylaminoimidazolecarboxamide formyltransferase / IMP cyclohydrolase: purH (HA399_04045).
  L-Homocysteine => L-Methionine. S-Methyl-L-methionine + L-Homocysteine <=> 2 L-Methionine (R11063, EC 2.1.1.10). Catalysed by homocysteine S-methyltransferase: mmuM (HA399_09210).
